Enterobacter-Hormaechei (paromita98/RECONSTRUCTION-OF-GENOME-SCALE-METABOLIC-MODEL): long-chain fatty acid activation
Organism: Enterobacter hormaechei
33 reactions.

reaction | equation | compartment | EC | gene rule | PMID
Butanoate:CoA ligase (AMP-forming) | ATP + CoA + Butyrate -> PPi + H+ + AMP + Butyryl-CoA | cytosol | 6.2.1.3 | - | -
Palmitate:CoA ligase (AMP-forming) | ATP + CoA + Palmitate -> PPi + H+ + AMP + Palmitoyl-CoA | cytosol | 6.2.1.3 | - | -
FACOAL140(ISO) | ATP + CoA + fa1 -> PPi + AMP + fa1coa | cytosol | 6.2.1.3 | - | -
FACOAL150(anteiso) | ATP + CoA + fa4 -> PPi + AMP + fa4coa | cytosol | 6.2.1.3 | - | -
FACOAL150(ISO) | ATP + CoA + fa3 -> PPi + AMP + fa3coa | cytosol | 6.2.1.3 | - | -
FACOAL160(ISO) | ATP + CoA + fa6 -> PPi + AMP + fa6coa | cytosol | 6.2.1.3 | - | -
FACOAL170(anteiso) | ATP + CoA + fa12 -> PPi + AMP + fa12coa | cytosol | 6.2.1.3 | - | -
FACOAL170(ISO) | ATP + CoA + fa11 -> PPi + AMP + fa11coa | cytosol | 6.2.1.3 | - | -
acyl-coenzyme A ligase | ATP + CoA + Myristic acid -> PPi + H+ + AMP + Myristoyl-CoA | cytosol | 6.2.1.3 | - | -
fatty-acid-CoA ligase (decanoate transport via vectoral Co-A coupling) | ATP [cytosol] + CoA [cytosol] + H+ [extracellular space] + Decanoate [extracellular space] -> PPi [cytosol] + 2 H+ [cytosol] + AMP [cytosol] + Decanoyl-CoA [cytosol] | several | 6.2.1.3 | - | -
fatty-acid-CoA ligase (dodecanoate transport via vectoral Co-A coupling) | ATP [cytosol] + CoA [cytosol] + H+ [extracellular space] + ddca [extracellular space] -> PPi [cytosol] + 2 H+ [cytosol] + AMP [cytosol] + Lauroyl-CoA [cytosol] | several | 6.2.1.3 | - | -
fatty-acid-CoA ligase (tetradecanoate transport via vectoral Co-A coupling) | ATP [cytosol] + CoA [cytosol] + H+ [extracellular space] + Myristic acid [extracellular space] -> PPi [cytosol] + 2 H+ [cytosol] + AMP [cytosol] + Myristoyl-CoA [cytosol] | several | 6.2.1.3 | - | -
fatty-acid-CoA ligase (tetradecenoate transport via vectoral Co-A coupling) | ATP [cytosol] + CoA [cytosol] + H+ [extracellular space] + tetradecenoate [extracellular space] -> PPi [cytosol] + H+ [cytosol] + AMP [cytosol] + Tetradecenoyl-CoA [cytosol] | several | 6.2.1.3 | - | -
fatty-acid-CoA ligase (hexadecanoate transport via vectoral Co-A coupling) | ATP [cytosol] + CoA [cytosol] + H+ [extracellular space] + Palmitate [extracellular space] -> PPi [cytosol] + 2 H+ [cytosol] + AMP [cytosol] + Palmitoyl-CoA [cytosol] | several | 6.2.1.3 | - | -
fatty-acid-CoA ligase (hexadecenoate transport via vectoral Co-A coupling) | ATP [cytosol] + CoA [cytosol] + H+ [extracellular space] + hexadecenoate [extracellular space] -> PPi [cytosol] + H+ [cytosol] + AMP [cytosol] + Hexadecenoyl-CoA [cytosol] | several | 6.2.1.3 | - | -
fatty-acid-CoA ligase (octadecanoate transport via vectoral Co-A coupling) | ATP [cytosol] + CoA [cytosol] + H+ [extracellular space] + ocdca [extracellular space] -> PPi [cytosol] + 2 H+ [cytosol] + AMP [cytosol] + strcoa [cytosol] | several | 6.2.1.3 | - | -
fatty-acid-CoA ligase (octadecenoate transport via vectoral Co-A coupling) | ATP [cytosol] + CoA [cytosol] + H+ [extracellular space] + octadecenoate [extracellular space] -> PPi [cytosol] + H+ [cytosol] + AMP [cytosol] + Octadecenoyl-CoA [cytosol] | several | 6.2.1.3 | - | -
fatty-acid-CoA ligase (hexanoate transport via vectoral Co-A coupling) | ATP [cytosol] + CoA [cytosol] + H+ [extracellular space] + Hexanoate [extracellular space] -> PPi [cytosol] + 2 H+ [cytosol] + AMP [cytosol] + Hexanoyl-CoA [cytosol] | several | 6.2.1.3 | - | -
fatty-acid-CoA ligase (octanoate transport via vectoral Co-A coupling) | ATP [cytosol] + CoA [cytosol] + H+ [extracellular space] + octanoate [extracellular space] -> PPi [cytosol] + 2 H+ [cytosol] + AMP [cytosol] + Octanoyl-CoA [cytosol] | several | 6.2.1.3 | - | -
octanoyl-CoA ligase | ATP + CoA + octanoate -> PPi + H+ + AMP + Octanoyl-CoA | cytosol | 6.2.1.3 | - | -
fatty-acid--CoA ligase (octadecynoate) | ATP + CoA + octadecynoate -> PPi + AMP + Octadecynoyl-CoA | cytosol | 6.2.1.3 | - | -
acyl-coenzyme A ligase | ATP + CoA + ocdca -> PPi + H+ + AMP + strcoa | cytosol | 6.2.1.3 | - | -
acyl-coenzyme A ligase | ATP + CoA + ddca -> PPi + H+ + AMP + Lauroyl-CoA | cytosol | 6.2.1.3 | - | -
fatty-acid--CoA ligase (decanoate), peroxisomal | ATP + CoA + Decanoate -> PPi + H+ + AMP + Decanoyl-CoA | cytosol | 6.2.1.3 | - | -
fatty-acid--CoA ligase (Iso-C16:1) | ATP + CoA + Fatty acid (Iso-C16:1) <-> PPi + H+ + AMP + Iso-C16:1 CoA | cytosol | 6.2.1.3 | - | -
fatty-acid--CoA ligase (anteiso-C17:1) | ATP + CoA + Fatty acid (Anteiso-C17:1) <-> PPi + H+ + AMP + Anteiso-C17:1 CoA | cytosol | 6.2.1.3 | - | -
fatty-acid--CoA ligase (Iso-C17:1) | ATP + CoA + Fatty acid (Iso-C17:1) <-> PPi + H+ + AMP + Iso-C17:1 CoA | cytosol | 6.2.1.3 | - | -
fatty-acid--CoA ligase (Iso-C14:0) | ATP + CoA + fa1 -> PPi + AMP + Iso-C14:0 CoA | cytosol | 6.2.1.3 | - | -
fatty-acid--CoA ligase (anteiso-C15:0) | ATP + CoA + fa4 -> PPi + AMP + Anteiso-C15:0 CoA | cytosol | 6.2.1.3 | - | -
fatty-acid--CoA ligase (Iso-C15:0) | ATP + CoA + fa3 -> PPi + AMP + Iso-C15:0 CoA | cytosol | 6.2.1.3 | - | -
fatty-acid--CoA ligase (Iso-C16:0) | ATP + CoA + fa6 -> PPi + AMP + Iso-C16:0 CoA | cytosol | 6.2.1.3 | - | -
fatty-acid--CoA ligase (Iso-C17:0) | ATP + CoA + fa11 -> PPi + AMP + Iso-C17:0 CoA | cytosol | 6.2.1.3 | - | -
acyl coa transferase (c18:1(c9)) | ATP + CoA + Oleate -> PPi + H+ + AMP + cis-octadec-9-enoyl-coa | cytosol | 6.2.1.3 | - | -